172827.0 (lanl/friendlyNets): Galactose metabolism
Organism: Meiothermus taiwanensis
12 reactions and 11 genes.
The model file names no subsystems; reactions are grouped by the subsystem or pathway that their identifiers have in BiGG, VMH, KEGG or MetaCyc, so a group may be only a fragment of its pathway.

1. ATP:D-tagatose-6-phosphate 1-phosphotransferase, EC 2.7.1.11, 2.7.1.144, 2.7.1.56
   D-Tagatose 6-phosphate + ATP → D-Tagatose 1,6-biphosphate + ADP + H+  (cytosol)
   Genes: WP_027888531.1 or WP_027888481.1

2. D-tagatose 1,6-bisphosphate D-glyceraldehyde-3-phosphate-lyase (glycerone-phosphate-forming), EC 4.1.2.40
   D-Tagatose 1,6-biphosphate ⇌ Glycerone-phosphate + Glyceraldehyde3-phosphate  (cytosol)
   Genes: WP_027887580.1 or WP_027887496.1

3. UDPglucose 4-epimerase, EC 5.1.3.2
   UDP-glucose ⇌ UDP-galactose  (cytosol)
   Genes: WP_027887664.1 or WP_027887143.1

4. UDP-D-galactopyranose furanomutase, EC 5.4.99.9
   UDP-galactose ⇌ UDP-D-galacto-1,4-furanose  (cytosol)
   Genes: WP_027887261.1

5. UDPglucose:alpha-D-galactose-1-phosphate uridylyltransferase, EC 2.7.7.12
   UDP-glucose + D-Galactose 1-phosphate ⇌ UDP-galactose + Glucose-1-phosphate  (cytosol)
   Genes: WP_027888645.1

6. N-Acetyl-D-galactosamine 6-phosphate amidohydrolase, EC 3.5.1.25
   N-Acetyl-D-galactosamine 6-phosphate + H2O ⇌ D-Galactosamine 6-phosphate + Acetate  (cytosol)
   Genes: WP_027886977.1

7. a-galactosidase (stachyose), EC 3.2.1.22
   Stachyose + H2O → Galactose + Melitose  (cytosol)
   Genes: WP_223299617.1

8. melibiose galactohydrolase, EC 3.2.1.22
   Melibiose + H2O ⇌ Galactose + D-Glucose  (cytosol)
   Genes: WP_223299617.1

9. ATP:D-galactose 1-phosphotransferase, EC 2.7.1.6
   ATP + Galactose → ADP + H+ + D-Galactose 1-phosphate  (cytosol)
   Genes: WP_063843325.1

10. UTP:alpha-D-galactose-1-phosphate uridylyltransferase, EC 2.7.7.10
   D-Galactose 1-phosphate + UTP → PPi + UDP-galactose  (cytosol)
   Genes: WP_027888645.1

11. Raffinose galactohydrolase, EC 3.2.1.22
   Melitose + H2O → Sucrose + Galactose  (cytosol)
   Genes: WP_223299617.1

12. rxn03838, EC 3.2.1.22
   Manninotriose + H2O → Galactose + Melibiose  (cytosol)
   Genes: WP_223299617.1

Genes: WP_027888531.1, WP_027888481.1, WP_027887664.1, WP_027887143.1, WP_027887580.1, WP_027887496.1, WP_027887261.1, WP_223299617.1, WP_027888645.1, WP_027886977.1, WP_063843325.1